iEcun (maureencarey/paradigm): Cofactor and Prosthetic Group Biosynthesis
Organism: an organism or community that the file does not name
38 reactions and 9 genes.
The model file names no subsystems; reactions are grouped by the subsystem or pathway that their identifiers have in BiGG, VMH, KEGG or MetaCyc, so a group may be only a fragment of its pathway.

- D-Erythrose 4-phosphate + H2O + NAD+ => 4-Phospho-D-erythronate + 2 H+ + NADH in the cytoplasm. Erythrose 4-phosphate dehydrogenase (EC 1.2.1.72), no gene assigned. Rhea 12057, 12058; KEGG R01825; MetaNetX MNXR97842.
- ATP + L-Glutamate + TRNA (Glu) => AMP + L-Glutamyl-tRNA(Glu) + Diphosphate in the cytoplasm. Glutamyl-tRNA synthetase (EC 6.1.1.24, 6.1.1.17), no gene assigned. KEGG R05578; MetaNetX MNXR100295.
- Oxidized glutathione + H+ + NADPH => 2 Reduced glutathione + NADP+ in the cytoplasm. Glutathione oxidoreductase (EC 1.8.1.7), no gene assigned. Rhea 11743, 11742; KEGG R00115; MetaNetX MNXR100098.
- Formaldehyde + Reduced glutathione => Hydroxymethylglutathione in the cytoplasm. Formaldehyde glutathione ligase (spontaneous) (EC 4.4.1.22), encoded by AEWQ_080830. Rhea 22488, 22489; KEGG R06982; MetaNetX MNXR99239.
- ATP + H+ + MoaD Protein with carboxylate => MoaD Protein with bound AMP + Diphosphate in the cytoplasm. Molybdopterin synthase sulfurylase, no gene assigned. MetaNetX MNXR101736.
- IscS with bound sulfur + MoaD Protein with bound AMP + NADH => AMP + IscS sulfur acceptor protein + MoaD Protein with thiocarboxylate + NAD+ in the cytoplasm. MoaD sulfuration (nadh, assumed), no gene assigned. MetaNetX MNXR101682.
- L-Cysteine + IscS sulfur acceptor protein => L-Alanine + IscS with bound sulfur in the cytoplasm. ISC Cysteine desulfuration, no gene assigned. MetaNetX MNXR100790.
- L-Alanine + Pimeloyl-[acyl-carrier protein] => 8-Amino-7-oxononanoate + Acyl carrier protein + CO2 in the cytoplasm. 8-amino-7-oxononanoate synthase (EC 2.3.1.47), no gene assigned. KEGG R10124; MetaNetX MNXR95855.
- L-Alanine + H+ + Pimeloyl-CoA => 8-Amino-7-oxononanoate + CO2 + CoA in the cytoplasm. 8-amino-7-oxononanoate synthase (EC 2.3.1.47), no gene assigned. Rhea 20714, 20713; KEGG R03210; MetaNetX MNXR95854.
- L-Alanine + Pyridoxal 5'-phosphate => Pyridoxamine 5'-phosphate + Pyruvate in the cytoplasm. Alanine transaminase, no gene assigned. Rhea 30025, 30024; MetaNetX MNXR95699.
- Glyceraldehyde 3-phosphate + H+ + Pyruvate => CO2 + 1-deoxy-D-xylulose 5-phosphate in the cytoplasm. 1-deoxy-D-xylulose 5-phosphate synthase (EC 2.2.1.7), encoded by AEWQ_111900. Rhea 12606, 12607; KEGG R05636; MetaNetX MNXR97831.
- ATP + L-Cysteine + 1-deoxy-D-xylulose 5-phosphate + L-Tyrosine => 4-Hydroxy-benzyl alcohol + 4-Methyl-5-(2-phosphoethyl)-thiazole + L-Alanine + AMP + CO2 + H2O + H+ + Diphosphate in the cytoplasm. Thiazole phosphate synthesis, no gene assigned. MetaNetX MNXR104858.
- ATP + Dehydroglycine + 1-deoxy-D-xylulose 5-phosphate + H+ + IscS with bound sulfur + NADPH => 4-Methyl-5-(2-phosphoethyl)-thiazole + AMP + CO2 + 2 H2O + IscS sulfur acceptor protein + NADP+ + Diphosphate in the cytoplasm. Thiazole phosphate synthesis, no gene assigned. MetaNetX MNXR104861.
- FADH2 + 2 Fe2+ + 2 IscS with bound sulfur + IscU scaffold protein => FAD + 6 H+ + 2 IscS sulfur acceptor protein + IscU with bound [2Fe-2S] cluster in the cytoplasm. ISC [2Fe-2S] Synthesis, no gene assigned. MetaNetX MNXR100767.
- FADH2 + 2 Fe2+ + 2 IscS with bound sulfur + IscU with bound [2Fe-2S] cluster => FAD + 6 H+ + 2 IscS sulfur acceptor protein + IscU with two bound [2Fe-2S] clusters in the cytoplasm. ISC [2Fe-2S] Synthesis II, no gene assigned. MetaNetX MNXR100768.
- FADH2 + 2 H+ + IscU with two bound [2Fe-2S] clusters => FAD + IscU with bound [4Fe-4S] cluster in the cytoplasm. ISC [4Fe-4S] Reduction, no gene assigned. MetaNetX MNXR100770.
- 4 H+ + IscU with bound [4Fe-4S] cluster => [4Fe-4S] iron-sulfur cluster + IscU scaffold protein in the cytoplasm. ISC [4Fe-4S] Transfer, no gene assigned. MetaNetX MNXR100771.
- [2Fe-1S] desulfurated iron-sulfur cluster + IscS with bound sulfur + IscU scaffold protein => 4 H+ + IscS sulfur acceptor protein + IscU with bound [2Fe-2S] cluster in the cytoplasm. ISC [2Fe-2S] regeneration, no gene assigned. MetaNetX MNXR100766.
- 4 H+ + IscU with bound [2Fe-2S] cluster => [2Fe-2S] iron-sulfur cluster + IscU scaffold protein in the cytoplasm. ISC [2Fe-2S] Transfer, no gene assigned. MetaNetX MNXR100769.
- ATP + NAD+ => ADP + H+ + NADP+ in the cytoplasm. NAD kinase (EC 2.7.1.23), no gene assigned. Rhea 18629, 18630; KEGG R00104; MetaNetX MNXR101882.
- Beta-Alanine + ATP + (R)-Pantoate => AMP + H+ + (R)-Pantothenate + Diphosphate in the cytoplasm. Pantothenate synthase (EC 6.3.2.1), no gene assigned. Rhea 10915, 10914; KEGG R02473; MetaNetX MNXR102345.
- H+ + NADPH + Riboflavin C17H20N4O6 => NADP+ + Reduced riboflavin in the cytoplasm. Flavin reductase (EC 1.5.1.30, 1.5.1.41), no gene assigned. Rhea 19377, 19380; KEGG R05707; MetaNetX MNXR99601.
- FMN + H+ + NADPH => Reduced FMN + NADP+ in the cytoplasm. FMN reductase (EC 1.5.1.38, 1.5.1.39, 1.5.1.-), no gene assigned. Rhea 21626, 50758; KEGG R05706; MetaNetX MNXR99597.
- Isopentenyl diphosphate => Dimethylallyl diphosphate in the cytoplasm. Isopentenyl-diphosphate D-isomerase (EC 5.3.3.2), no gene assigned. Rhea 23287, 23285; KEGG R01123; MetaNetX MNXR100796.
- Dimethylallyl diphosphate + Isopentenyl diphosphate => Geranyl diphosphate + Diphosphate in the cytoplasm. Dimethylallyltranstransferase (EC 2.5.1.1), no gene assigned. Rhea 22409, 22410; KEGG R01658; MetaNetX MNXR97512.
- Geranyl diphosphate + Isopentenyl diphosphate => Farnesyl diphosphate + Diphosphate in the cytoplasm. Geranyltranstransferase (EC 2.5.1.10), no gene assigned. Rhea 19362, 19364; KEGG R02003; MetaNetX MNXR99634.
- Farnesyl diphosphate + 8 Isopentenyl diphosphate => 8 Diphosphate + Undecaprenyl diphosphate in the cytoplasm. Undecaprenyl diphosphate synthase (EC 2.5.1.31), no gene assigned. MetaNetX MNXR105043.
- D-Alanine + Pyridoxal 5'-phosphate => Pyridoxamine 5'-phosphate + Pyruvate in the cytoplasm. D-alanine transaminase, no gene assigned. Rhea 28562, 28565; KEGG R01147; MetaNetX MNXR95697.
- 7,8-Dihydrofolate + H+ + NADPH => NADP+ + 5,6,7,8-Tetrahydrofolate in the cytoplasm. Dihydrofolate reductase (EC 1.5.1.3), no gene assigned. Rhea 15009, 15012; KEGG R00939; MetaNetX MNXR97401.
- FAD + H+ + NADPH => FADH2 + NADP+ in the cytoplasm. FAD reductase (EC 1.5.1.30, 1.5.1.45), no gene assigned. Rhea 30151, 30154; KEGG R09520; MetaNetX MNXR99216.
- ATP + L-Cysteine + L-Glutamate => ADP + Gamma-L-Glutamyl-L-cysteine + H+ + Phosphate in the cytoplasm. Gamma-glutamylcysteine synthetase (EC 6.3.2.2), no gene assigned. Rhea 13287, 13285; KEGG R00894; MetaNetX MNXR100074.
- 2-Demethylmenaquinol 8 + S-Adenosyl-L-methionine => S-Adenosyl-L-homocysteine + H+ + Menaquinol 8 in the cytoplasm. S-adenosylmethione:2-demthylmenaquinole methyltransferase (menaquinone 8) (EC 2.1.1.163), no gene assigned. Rhea 30064, 30065; MetaNetX MNXR95819.
- 2-Amino-4-hydroxy-6-(erythro-1,2,3-trihydroxypropyl)dihydropteridine triphosphate + H2O => Dihydroneopterin monophosphate + H+ + Diphosphate in the cytoplasm. Dihydroneopterin triphosphate pyrophosphatase (EC 3.6.1.67), no gene assigned. Rhea 25304, 25305; KEGG R04638; MetaNetX MNXR97680.
- Dihydroneopterin monophosphate + H2O => Dihydroneopterin + Phosphate in the cytoplasm. Dihydroneopterin monophosphate dephosphorylase (EC 3.6.1.-), no gene assigned. Rhea 25306, 25309; KEGG R04621; MetaNetX MNXR126238.
- H2O + NAD+ => AMP + 2 H+ + NMN in the cytoplasm. NAD diphosphatase (EC 3.6.1.22, 3.6.1.9), no gene assigned. Rhea 11802, 11800; KEGG R00103; MetaNetX MNXR101861.
- H2O + Thiamine diphosphate => H+ + Phosphate + Thiamin monophosphate in the cytoplasm. Thiamin pyrophosphatase (EC 3.6.1.-, 3.6.1.15), encoded by AEWQ_011010 or AEWQ_040940 or AEWQ_070070 or AEWQ_071170 or AEWQ_100050. Rhea 27998, 28000; KEGG R00615; MetaNetX MNXR104756.
- ATP + H+ + Molybdopterin => Adenylated molybdopterin + Diphosphate in the cytoplasm. Molybdopterin adenylyltransferase (EC 2.7.7.75), encoded by AEWQ_070210. Rhea 31332, 31334; KEGG R09726; MetaNetX MNXR101730.
- ATP + Dephospho-CoA => ADP + CoA + H+ in the cytoplasm. Dephospho-CoA kinase (EC 2.7.1.24), encoded by AEWQ_110240. Rhea 18247, 18248; KEGG R00130; MetaNetX MNXR97762.